# Galactose metabolism - Arthrobacter sp. TES
KEGG pathway artt00052
Organism: Arthrobacter sp. TES (Prokaryotes > Bacteria > Actinomycetota > Arthrobacter)
Derived from the reference map by orthology, which does not show that the pathway is active here.
Only part of this genome's gene assignments is listed here.
Class: Metabolism > Carbohydrate metabolism

[Galactose degradation, Leloir pathway, galactose => alpha-D-glucose-1P (module M00632, complete in this genome)]
Step 1: D-Galactose => alpha-D-Galactose. Reaction R10619.
Step 2: alpha-D-Galactose => alpha-D-Galactose 1-phosphate. ATP + alpha-D-Galactose <=> ADP + alpha-D-Galactose 1-phosphate (R01092, EC 2.7.1.6). Catalysed by galactokinase: galK (IG195_02270).
Step 3: alpha-D-Galactose 1-phosphate + UDP-glucose <=> UDP-alpha-D-galactose + D-Glucose 1-phosphate. UDP-glucose + alpha-D-Galactose 1-phosphate <=> D-Glucose 1-phosphate + UDP-alpha-D-galactose (R00955, EC 2.7.7.12). Catalysed by UDPglucose--hexose-1-phosphate uridylyltransferase: galT (IG195_02265).
Step 4: UDP-alpha-D-galactose <=> UDP-glucose. UDP-glucose <=> UDP-alpha-D-galactose (R00291, EC 5.1.3.2). Catalysed by UDP-glucose 4-epimerase: galE (IG195_14085).

[Further reactions]
D-Galactose <=> D-Tagatose (R13545, EC 5.3.1.4). Catalysed by L-arabinose isomerase: araA (IG195_10160).
alpha-D-Glucose <=> alpha-D-Glucose 6-phosphate. ATP + alpha-D-Glucose <=> ADP + alpha-D-Glucose 6-phosphate (R01786, EC 2.7.1.2). Catalysed by glucokinase: IG195_01510.
Sucrose => D-Glucose + D-Fructose. Sucrose + H2O <=> D-Fructose + D-Glucose (R00801, EC 3.2.1.26). Catalysed by beta-fructofuranosidase: IG195_12560.
Raffinose => Melibiose. Raffinose + H2O <=> Melibiose + D-Fructose (R02410, EC 3.2.1.26). Catalysed by beta-fructofuranosidase: IG195_12560.
Stachyose => D-Gal alpha 1->6D-Gal alpha 1->6D-Glucose. Stachyose + H2O <=> D-Gal alpha 1->6D-Gal alpha 1->6D-Glucose + D-Fructose (R03635, EC 3.2.1.26). Catalysed by beta-fructofuranosidase: IG195_12560.
D-Glucose 1-phosphate <=> UDP-glucose. UTP + D-Glucose 1-phosphate <=> Diphosphate + UDP-glucose (R00289, EC 2.7.7.9). Catalysed by UTP--glucose-1-phosphate uridylyltransferase: galU (IG195_13780).

[Modules complete in this genome]
Galactose degradation, Leloir pathway, galactose => alpha-D-glucose-1P (M00632)
UDP-Gal biosynthesis, Gal => UDP-Gal (M00554)
UDP-Galf biosynthesis, UDP-Glc => UDP-Galf (M01004)
